Cardiolipin Biosynthesis CL(18:4(6Z,9Z,12Z,15Z)/18:4(6Z,9Z,12Z,15Z)/20:4(5Z,8Z,11Z,14Z)/18:4(6Z,9Z,12Z,15Z)) (SMP0660738)

Organism: Rattus norvegicus
Category: Metabolite Pathway / Metabolic

Summary
Cardiolipin (CL) is an important component of the inner mitochondrial membrane where it constitutes about 20% of the total lipid composition. It is essential for the optimal function of numerous enzymes that are involved in mitochondrial energy metabolism (Wikipedia). Cardiolipin biosynthesis occurs mainly in the mitochondria, but there also exists an alternative synthesis route for CDP-diacylglycerol that takes place in the endoplasmic reticulum. This second route may supplement this pathway. All membrane-localized enzymes are coloured dark green in the image. First, dihydroxyacetone phosphate (or glycerone phosphate) from glycolysis is used by the cytosolic enzyme glycerol-3-phosphate dehydrogenase [NAD(+)] to synthesize sn-glycerol 3-phosphate. Second, the mitochondrial outer membrane enzyme glycerol-3-phosphate acyltransferase esterifies an acyl-group to the sn-1 position of sn-glycerol 3-phosphate to form 1-acyl-sn-glycerol 3-phosphate (lysophosphatidic acid or LPA). Third, the enzyme 1-acyl-sn-glycerol-3-phosphate acyltransferase converts LPA into phosphatidic acid (PA or 1,2-diacyl-sn-glycerol 3-phosphate) by esterifying an acyl-group to the sn-2 position of the glycerol backbone. PA is then transferred to the inner mitochondrial membrane to continue cardiolipin synthesis. Fourth, magnesium-dependent phosphatidate cytidylyltransferase catalyzes the conversion of PA into CDP-diacylglycerol. Fifth, CDP-diacylglycerol--glycerol-3-phosphate 3-phosphatidyltransferase synthesizes phosphatidylglycerophosphate (PGP). Sixth, phosphatidylglycerophosphatase and protein-tyrosine phosphatase dephosphorylates PGP to form phosphatidylglycerol (PG). Last, cardiolipin synthase catalyzes the synthesis of cardiolipin by transferring a phosphatidyl group from a second CDP-diacylglycerol to PG. It requires a divalent metal cation cofactor.

References
PMID 15057822, PMID 22673903, PMID 15489334, PMID 15632090